Genome-scale metabolic model for hepatocytes, iHepatocytes2322 (SysBioChalmers/EnzymeConstrained_humanModels): Beta oxidation of branched-chain fatty acids (mitochondrial)
Organism: Homo sapiens
13 reactions and 9 genes.

1. Medium-Chain Acyl Coenzyme A Dehydrogenase, EC 1.3.8.7, 1.3.8.8
   4(R),8-dimethyl-nonanoyl-CoA_C32H56N7O17P3S + FAD_C27H33N9O15P2 → 4(R),8-dimethyl-trans-2-nonenoyl-CoA_C32H54N7O17P3S + FADH2_C27H35N9O15P2  (mitochondrion)
   Genes: (ACADL) or (ACADM)

2. HMR_3523, EC 4.2.1.17
   4(R),8-dimethyl-trans-2-nonenoyl-CoA_C32H54N7O17P3S + H2O_H2O → 3(S)-hydroxy-4(R),8-dimethyl-nonanoyl-CoA_C32H56N7O18P3S  (mitochondrion)
   Genes: (HADHA) or (ECHS1)

3. HMR_3524, EC 1.1.1.35, 1.1.1.211
   3(S)-hydroxy-4(R),8-dimethyl-nonanoyl-CoA_C32H56N7O18P3S + NAD+_C21H28N7O14P2 → 3-oxo-4(R),8-dimethyl-nonanoyl-CoA_C32H54N7O18P3S + H+_H + NADH_C21H29N7O14P2  (mitochondrion)
   Genes: (HSD17B10) or (HADHA) or (HADH)

4. HMR_3525, EC 2.3.1.16, 1.1.1.211
   3-oxo-4(R),8-dimethyl-nonanoyl-CoA_C32H54N7O18P3S + CoA_C21H36N7O16P3S → 2(R),6-dimethyl-heptanoyl-CoA_C30H52N7O17P3S + acetyl-CoA_C23H38N7O17P3S  (mitochondrion)
   Genes: (HADHA) or (HADHB) or (ACAA2)

5. HMR_3526, EC 5.1.99.4
   2(R),6-dimethyl-heptanoyl-CoA_C30H52N7O17P3S → 2(S),6-dimethyl-heptanoyl-CoA_C30H52N7O17P3S  (mitochondrion)
   Genes: AMACR

6. HMR_3527, EC 1.3.8.7, 1.3.8.8
   2(S),6-dimethyl-heptanoyl-CoA_C30H52N7O17P3S + FAD_C27H33N9O15P2 → 2,6-dimethyl-trans-2-heptenoyl-CoA_C30H50N7O17P3S + FADH2_C27H35N9O15P2  (mitochondrion)
   Genes: (ACADL) or (ACADM)

7. HMR_3528, EC 4.2.1.17
   2,6-dimethyl-trans-2-heptenoyl-CoA_C30H50N7O17P3S + H2O_H2O → 3(S)-hydroxy-2(S),6-dimethyl-heptanoyl-CoA_C30H52N7O18P3S  (mitochondrion)
   Genes: (HADHA) or (ECHS1)

8. HMR_3529, EC 1.1.1.35, 1.1.1.211
   3(S)-hydroxy-2(S),6-dimethyl-heptanoyl-CoA_C30H52N7O18P3S + NAD+_C21H28N7O14P2 → 3-oxo-(2S)-methylisocapryloyl-CoA_C30H50N7O18P3S + H+_H + NADH_C21H29N7O14P2  (mitochondrion)
   Genes: (HSD17B10) or (HADHA) or (HADH)

9. HMR_3530, EC 2.3.1.16, 1.1.1.211
   3-oxo-(2S)-methylisocapryloyl-CoA_C30H50N7O18P3S + CoA_C21H36N7O16P3S → 4-methyl-pentanoyl-CoA_C27H46N7O17P3S + propanoyl-CoA_C24H40N7O17P3S  (mitochondrion)
   Genes: (HADHA) or (HADHB) or (ACAA2)

10. HMR_3531, EC 1.3.8.7, 1.3.8.8
   4-methyl-pentanoyl-CoA_C27H46N7O17P3S + FAD_C27H33N9O15P2 → 4-methyl-trans-2-pentenoyl-CoA_C27H44N7O17P3S + FADH2_C27H35N9O15P2  (mitochondrion)
   Genes: (ACADL) or (ACADM)

11. HMR_3532, EC 4.2.1.17
   4-methyl-trans-2-pentenoyl-CoA_C27H44N7O17P3S + H2O_H2O → 3(S)-hydroxy-4-methyl-pentanoyl-CoA_C27H46N7O18P3S  (mitochondrion)
   Genes: (HADHA) or (ECHS1)

12. HMR_3533, EC 1.1.1.35, 1.1.1.211
   3(S)-hydroxy-4-methyl-pentanoyl-CoA_C27H46N7O18P3S + NAD+_C21H28N7O14P2 → 3-oxo-4-methyl-pentanoyl-CoA_C27H44N7O18P3S + H+_H + NADH_C21H29N7O14P2  (mitochondrion)
   Genes: (HSD17B10) or (HADHA) or (HADH)

13. HMR_3534, EC 2.3.1.16, 1.1.1.211
   3-oxo-4-methyl-pentanoyl-CoA_C27H44N7O18P3S + CoA_C21H36N7O16P3S → acetyl-CoA_C23H38N7O17P3S + isobutyryl-CoA_C25H42N7O17P3S  (mitochondrion)
   Genes: (HADHA) or (HADHB) or (ACAA2)

Genes: ACADL, ACADM, HADHA, ECHS1, HSD17B10, HADH, HADHB, ACAA2, AMACR